iJO1366 (dn8-bit/Muacc): Pentose Phosphate Pathway
Organism: Escherichia coli str. K-12 substr. MG1655
12 reactions and 15 genes.

- alpha-D-Ribose 5-phosphate <=> D-Ribulose 5-phosphate in the cytoplasm. ribose-5-phosphate isomerase (EC 5.3.1.6), encoded by rpiA [b2914] or rpiB [b4090].
- D-Ribulose 5-phosphate <=> D-Xylulose 5-phosphate in the cytoplasm. ribulose 5-phosphate 3-epimerase (EC 5.1.3.1), encoded by sgcE [b4301] or rpe [b3386].
- D-Xylulose 5-phosphate + D-Erythrose 4-phosphate <=> D-Fructose 6-phosphate + Glyceraldehyde 3-phosphate in the cytoplasm. transketolase (EC 2.2.1.1), encoded by tktA [b2935] or tktB [b2465].
- Sedoheptulose 7-phosphate + Glyceraldehyde 3-phosphate <=> D-Fructose 6-phosphate + D-Erythrose 4-phosphate in the cytoplasm. transaldolase (EC 2.2.1.2), encoded by talA [b2464] or talB [b0008].
- Sedoheptulose 1,7-bisphosphate <=> D-Erythrose 4-phosphate + Dihydroxyacetone phosphate in the cytoplasm. Sedoheptulose 1,7-bisphosphate D-glyceraldehyde-3-phosphate-lyase (EC 4.1.2.13), encoded by fbaA [b2925].
- D-Xylulose 5-phosphate + alpha-D-Ribose 5-phosphate <=> Sedoheptulose 7-phosphate + Glyceraldehyde 3-phosphate in the cytoplasm. transketolase (EC 2.2.1.1), encoded by tktA [b2935] or tktB [b2465].
- Sedoheptulose 7-phosphate + ATP => H+ + ADP + Sedoheptulose 1,7-bisphosphate in the cytoplasm. phosphofructokinase (s7p) (EC 2.7.1.11), encoded by pfkA [b3916].
- NADP+ + D-Glucose 6-phosphate <=> H+ + NADPH + 6-phospho-D-glucono-1,5-lactone in the cytoplasm. glucose 6-phosphate dehydrogenase (EC 1.1.1.49), encoded by zwf [b1852].
- H2O + 6-phospho-D-glucono-1,5-lactone => H+ + 6-Phospho-D-gluconate in the cytoplasm. 6-phosphogluconolactonase (EC 3.1.1.31), encoded by pgl [b0767].
- 6-Phospho-D-gluconate => 2-Dehydro-3-deoxy-D-gluconate 6-phosphate + H2O in the cytoplasm. 6-phosphogluconate dehydratase (EC 4.2.1.12), encoded by edd [b1851].
- 2-Dehydro-3-deoxy-D-gluconate 6-phosphate => Pyruvate + Glyceraldehyde 3-phosphate in the cytoplasm. 2-dehydro-3-deoxy-phosphogluconate aldolase (EC 4.1.2.14), encoded by eda [b1850].
- NADP+ + 6-Phospho-D-gluconate => NADPH + D-Ribulose 5-phosphate + CO2 in the cytoplasm. phosphogluconate dehydrogenase (EC 1.1.1.44), encoded by gnd [b2029].

Genes: rpiA, rpiB, sgcE, rpe, pfkA, edd, eda, talA, talB, fbaA, zwf, gnd, pgl, tktA, tktB